L-isoleucine biosynthesis III in an organism or community that the file does not name
Subsystem of output_pathwaytools_HS (PaulineGHG/aucomana), a genome-scale metabolic model of an organism or community that the file does not name. It holds 4 reactions and 9 genes.

1. 2-aceto-2-hydroxy-butyrate synthase (ACETOOHBUTSYN-RXN)
   H+ + pyruvate + 2-oxobutanoate -> (S)-2-aceto-2-hydroxybutanoate + CO2  (cytosol)
   Genes: (EcHS_A3884) or (EcHS_A0084) or (EcHS_A3883) or (EcHS_A0083) or (EcHS_A3985) or (EcHS_A3986)

2. ketol-acid reductoisomerase (ACETOOHBUTREDUCTOISOM-RXN)
   H+ + (S)-2-aceto-2-hydroxybutanoate + NADPH -> (R)-2,3-dihydroxy-3-methylpentanoate + NADP+  (cytosol)
   Genes: EcHS_A3990

3. 2,3-Dihydroxy-3-methylvalerate dehydratase (DIHYDROXYMETVALDEHYDRAT-RXN)
   (R)-2,3-dihydroxy-3-methylpentanoate -> H2O + (3S)-3-methyl-2-oxopentanoate  (cytosol)
   Genes: EcHS_A3988

4. branched-chain-amino-acid transaminase (BRANCHED-CHAINAMINOTRANSFERILEU-RXN)
   L-isoleucine + 2-oxoglutarate <-> L-glutamate + (3S)-3-methyl-2-oxopentanoate  (cytosol)
   Genes: EcHS_A3987